One subsystem of AGORA2 Acinetobacter baumannii ABNIH11, a genome-scale metabolic model of Acinetobacter baumannii ABNIH11, version 2.01: 6 reactions and 3 genes.

reaction | equation | compartment | EC | gene rule | PMID
Chloramphenicol Microbiota nitroreduction | Chloramphenicol + H+ + NADPH ⇌ H2O + NADP+ + Nitrosochloramphenicol | cytosol | - | 1094475.3.2067.peg or 1094475.3.2998.peg or 1094475.3.3418.peg | -
Cytochrome Cbb3 oxidase (Ubiquinol), periplasmatic | 4 H+ [cytosol] + 0.5 O2 [cytosol] + Ubiquinol-8 [cytosol] → H2O [cytosol] + 4 H+ [periplasm] + Ubiquinone-8 [cytosol] | several | - | - | -
Clonazepam Microbiota nitroreduction | Clonazepam + 3 H+ + 3 NADPH ⇌ 7-Aminoclonazepam + 2 H2O + 3 NADP+ | cytosol | - | 1094475.3.2067.peg or 1094475.3.2998.peg or 1094475.3.3418.peg | -
H+/K+ Gastric/Non-Gastric P-ATPase And ABC ATPase, periplasmatic | ATP [cytosol] + H2O [cytosol] + potassium [periplasm] → ADP [cytosol] + H+ [periplasm] + potassium [cytosol] + phosphate [cytosol] | several | 3.6.3.10, 3.6.3.12 | - | -
Nitrazepam Microbiota nitroreduction | 3 H+ + 3 NADPH + Nitrazepam, Benzalin, Neozepam ⇌ 7-Amino Nitrozepam + 2 H2O + 3 NADP+ | cytosol | - | 1094475.3.2067.peg or 1094475.3.2998.peg or 1094475.3.3418.peg | -
NAD(P) transhydrogenase, periplasmatic | 2 H+ [periplasm] + NADH [cytosol] + NADP+ [cytosol] → 2 H+ [cytosol] + NAD+ [cytosol] + NADPH [cytosol] | several | 1.6.1.1 | - | -

Genes: 1094475.3.2067.peg, 1094475.3.2998.peg, 1094475.3.3418.peg

Subsystem: Drug metabolism